# Carbon fixation pathways in prokaryotes - Chlamydia trachomatis L2/434/Bu(i)
KEGG pathway ctli00720
Organism: Chlamydia trachomatis L2/434/Bu(i) (Prokaryotes > Bacteria > Chlamydiota > Chlamydia)
Genes are placed on KEGG's reference pathway by orthology. The organism may not use every step.
Only part of this genome's gene assignments is listed here.
Class: Metabolism > Energy metabolism

Reactions:
  Acetyl-CoA => Malonyl-CoA. ATP + Acetyl-CoA + HCO3- <=> ADP + Orthophosphate + Malonyl-CoA (R00742, EC 6.4.1.2). Catalysed by acetyl-CoA carboxylase, biotin carboxylase subunit: CTLINITIAL_01995; acetyl-CoA carboxylase carboxyl transferase subunit alpha: CTLINITIAL_02710; acetyl-CoA carboxylase carboxyl transferase subunit beta: CTLINITIAL_02845; acetyl-CoA carboxylase biotin carboxyl carrier protein: CTLINITIAL_01990.
  Succinate <=> Fumarate. Quinone + Succinate <=> Hydroquinone + Fumarate (R02164, EC 1.3.5.1). Catalysed by succinate dehydrogenase flavoprotein subunit: CTLINITIAL_04455; succinate dehydrogenase iron-sulfur subunit: sdhB (CTLINITIAL_04450).
  Oxaloacetate => (S)-Malate. (S)-Malate + NAD+ <=> Oxaloacetate + NADH + H+ (R00342, EC 1.1.1.37). Catalysed by malate dehydrogenase: CTLINITIAL_03295.
  Succinate => Succinyl-CoA. ATP + Succinate + CoA <=> ADP + Orthophosphate + Succinyl-CoA (R00405, EC 6.2.1.5). Catalysed by succinyl-CoA synthetase alpha subunit: CTLINITIAL_01045; succinyl-CoA synthetase beta subunit: sucC (CTLINITIAL_01040).
  10-Formyltetrahydrofolate => 5,10-Methenyltetrahydrofolate. 5,10-Methenyltetrahydrofolate + H2O <=> 10-Formyltetrahydrofolate + H+ (R01655, EC 3.5.4.9). Catalysed by methylenetetrahydrofolate dehydrogenase (NADP+) / methenyltetrahydrofolate cyclohydrolase: CTLINITIAL_01765.
  5,10-Methenyltetrahydrofolate => 5,10-Methylenetetrahydrofolate. 5,10-Methylenetetrahydrofolate + NADP+ <=> 5,10-Methenyltetrahydrofolate + NADPH (R01220, EC 1.5.1.5). Catalysed by methylenetetrahydrofolate dehydrogenase (NADP+) / methenyltetrahydrofolate cyclohydrolase: CTLINITIAL_01765.
